One subsystem of EromaleaeSJ2008 (maureencarey/paradigm), a genome-scale metabolic model of an organism or community that the file does not name: 4 reactions and 1 gene.
The model file names no subsystems; reactions are grouped by the subsystem or pathway that their identifiers have in BiGG, VMH, KEGG or MetaCyc, so a group may be only a fragment of its pathway.

- (R)-2,3-Dihydroxy-3-methylbutanoate → 3-Methyl-2-oxobutanoate + H2O in the cytoplasm. Dihydroxy-acid dehydratase (2,3-dihydroxy-3-methylbutanoate) (EC 4.2.1.9), no gene assigned.
- 3-Methyl-2-oxobutanoate + H+ + Lipoamide → S-(2-Methylpropanoyl)-dihydrolipoamide + CO2 in the cytoplasm. 3-Methyl-2-oxobutanoate:lipoamide oxidoreductase(decarboxylating and acceptor-2-methylpropanoylating) (EC 1.2.4.4), encoded by EROM_041150-t26_1-p1.
- 3-Methyl-2-oxobutanoate + L-Alanine → Pyruvate + L-Valine in the cytoplasm. Valine-pyruvate aminotransferase (EC 2.6.1.66), no gene assigned.
- H+ + 2 Pyruvate → (S)-2-Acetolactate + CO2 in the cytoplasm. Acetolactate synthase (EC 2.2.1.6), no gene assigned.

Subsystem: Valine, leucine, and isoleucine metabolism